Model Exported from COBRA Toolbox (emilpaulitz/PCM): Glycolysis / Gluconeogenesis
Organism: an organism or community that the file does not name
14 reactions and 12 genes.

1. 2-phospho-D-glycerate hydro-lyase (phosphoenolpyruvate-forming), EC 4.2.1.11
   2-Phosphoglycerate ⇌ H2O, water + Phosphoenolpyruvate  (chloroplast)
   Genes: ATAre_6_1G65710
   Rhea 10164, 10165; KEGG R00658; MetaNetX MNXR97932

2. acetaldehyde:NAD+ oxidoreductase, EC 1.2.1.3, 1.2.1.5
   H2O, water + NAD+ + Acetaldehyde → NADH + Acetate + 2 H+, proton  (chloroplast)
   Genes: At4g34240
   Rhea 25294, 25295; KEGG R00710; MetaNetX MNXR95749
   Note: Imported from aragem model, gpr from Uniprot

3. Acetate:CoA ligase (AMP-forming), EC 6.2.1.1
   Adenosine 5-triphosphate + CoA + Acetate → Diphosphate, Pyrophosphate + Adenosine 5-monophosphate + [FA0705] CoA 2:0 [Acetyl coenzyme A]  (chloroplast)
   Rhea 23176, 23177; KEGG R00235; MetaNetX MNXR190571

4. pyruvate:pyruvate acetaldehydetransferase (decarboxylating);, EC 2.2.1.6
   2 Pyruvate + H+, proton → CO2, carbon dioxide + 2-Acetolactate  (chloroplast)
   Genes: ATAre_6_3G43890
   Rhea 25249, 25250; KEGG R00006; MetaNetX MNXR146819

5. ATP:D-fructose-6-phosphate 1-phosphotransferase, EC 2.7.1.11
   Adenosine 5-triphosphate + H+, proton + D-Fructose 6-phosphate → Adenosine 5-diphosphate + Fructose 1,6-bisphosphate  (chloroplast)
   Genes: ATAre_6_2G22060 or ATAre_6_5G59660
   Rhea 16109, 16110; KEGG R00756; MetaNetX MNXR145952

6. Pyr kinase, EC 2.7.1.40
   Adenosine 5-diphosphate + Phosphoenolpyruvate + H+, proton → Adenosine 5-triphosphate + Pyruvate  (chloroplast)
   Genes: (ATAre_6_1G38800 and ATAre_6_3G32050) or (ATAre_6_3G32050 and ATAre_6_5G51160)
   Rhea 18157, 18158; KEGG R00200; MetaNetX MNXR103371

7. ATP:pyruvate,water phosphotransferase, EC 2.7.9.2
   H2O, water + Adenosine 5-triphosphate + Pyruvate → Orthophosphate + Adenosine 5-monophosphate + Phosphoenolpyruvate + 2 H+, proton  (chloroplast)
   Rhea 11364, 11365; KEGG R00199; MetaNetX MNXR103140
   Note: Evidence and GPR from Uniprot or BRENDA

8. alpha-D-Glucose 1-phosphate 1,6-phosphomutase, EC 5.4.2.2
   2 H+, proton + Glucose 1-phosphate ⇌ alpha-D-Glucose 6-phosphate  (chloroplast)
   Genes: ATAre_6_5G50090
   Rhea 23536, 23537; KEGG R00959; MetaNetX MNXR145963

9. acetaldehyde:NADP+ oxidoreductase, EC 1.2.1.4, 1.2.1.5
   H2O, water + NADP+ + Acetaldehyde → NADPH + Acetate + 2 H+, proton  (chloroplast)
   Rhea 25298, 25299; KEGG R00711; MetaNetX MNXR95750
   Note: Imported from aragem model, gpr from Uniprot

10. D-glyceraldehyde 3-phosphate:NADP+ oxidoreductase, EC 1.2.1.9, 1.2.1.90
   H2O, water + NADP+ + Glyceraldehyde 3-phosphate → NADPH + 2 H+, proton + 3-Phosphoglycerate  (chloroplast)
   Rhea 14669, 14670; KEGG R01058; MetaNetX MNXR147145
   Note: Imported from aragem model, gpr from Uniprot

11. D-phosphoglycerate 2,3-phosphomutase, EC 5.4.2.11, 5.4.2.12
   2-Phosphoglycerate ⇌ 3-Phosphoglycerate  (chloroplast)
   Genes: ATAre_6_1G30420 or ATAre_6_1G69540
   Rhea 15901, 15902; KEGG R01518; MetaNetX MNXR102547

12. D-glyceraldehyde-3-phosphate aldose-ketose-isomerase, EC 5.3.1.1
   Glyceraldehyde 3-phosphate ⇌ glycerone phosphate  (chloroplast)
   Genes: ATAre_6_2G20960
   Rhea 18585, 18586; KEGG R01015; MetaNetX MNXR146574

13. D-glucose 1-epimerase, EC 5.1.3.3
   alpha-D-Glucose ⇌ beta-D-Glucose  (chloroplast)
   Rhea 10264, 10265; KEGG R01602; MetaNetX MNXR107082
   Note: Evidence and GPR from Uniprot or BRENDA

14. rxn00544, EC 4.1.1.1
   ThPP, Thiamine pyrophosphate + Acetaldehyde → 2-(alpha-Hydroxyethyl)thiamine diphosphate  (chloroplast)
   KEGG R00755; MetaNetX MNXR102421
   Note: Evidence and GPR from Uniprot or BRENDA

Genes: ATAre_6_3G43890, ATAre_6_1G65710, ATAre_6_2G22060, ATAre_6_5G59660, ATAre_6_5G50090, ATAre_6_2G20960, ATAre_6_1G30420, ATAre_6_1G69540, ATAre_6_1G38800, ATAre_6_3G32050, ATAre_6_5G51160, At4g34240